Lipopolysaccharide Biosynthesis / Recycling in Jonesia denitrificans DSM 20603
Subsystem of KBase model GCF_000024065.1, a genome-scale metabolic model of Jonesia denitrificans DSM 20603. It holds 10 reactions.
The model file names no subsystems; reactions are grouped by the subsystem or pathway that their identifiers have in BiGG, VMH, KEGG or MetaCyc, so a group may be only a fragment of its pathway.

reaction | equation | compartment | EC | gene rule | PMID
rxn08708_c0: LPS heptose kinase I (LPS core synthesis) | ATP + heptosyl-heptosyl-kdo2-lipidA => ADP + 4 H+ + phospho-heptosyl-heptosyl-kdo2-lipidA | cytosol | - | - | -
rxn08712_c0: heptosyltransferase III (LPS core synthesis) | ADP-L-glycero-D-manno-heptose + phospho-heptosyl-heptosyl-kdo2-lipidA => ADP + heptosyl-phospho-heptosyl-heptosyl-kdo2-lipidA | cytosol | - | - | -
rxn08709_c0: LPS heptose kinase II (LPS core synthesis) | ATP + heptosyl-phospho-heptosyl-heptosyl-kdo2-lipidA => ADP + H+ + phospho-heptosyl-phospho-heptosyl-heptosyl-kdo2-lipidA | cytosol | - | - | -
rxn08954_c0: 3-deoxy-D-manno-octulosonic acid transferase III (LPS core biosynthesis) | CMP-KDO + phospho-heptosyl-phospho-heptosyl-heptosyl-kdo2-lipidA => CMP + H+ + kdo-phospho-heptosyl-phospho-heptosyl-heptosyl-kdo2-lipidA | cytosol | - | - | -
rxn09225_c0: rhamnosyltransferase I (LPS core biosynthesis) | 4 H+ + dTDP-rhamnose + kdo-phospho-heptosyl-phospho-heptosyl-heptosyl-kdo2-lipidA => dTDP + inner core oligosaccharide lipid A | cytosol | - | - | -
rxn08618_c0: glucosyltransferase I (LPS core synthesis) | UDP-glucose + inner core oligosaccharide lipid A => UDP + 4 H+ + glucosyl-inner core oligosaccharide lipid A | cytosol | - | - | -
rxn08583_c0: galactosyltransferase I (LPS core synthesis) | UDP-glucose + glucosyl-inner core oligosaccharide lipid A => UDP + galactosyl-glucosyl-inner core oligosaccharide lipid A | cytosol | - | - | -
rxn08619_c0: glucosyltransferase II (LPS core synthesis) | UDP-glucose + galactosyl-glucosyl-inner core oligosaccharide lipid A => UDP + glucosyl-galactosyl-glucosyl-inner core oligosaccharide lipid A | cytosol | - | - | -
rxn08620_c0: glucosyltransferase III (LPS core synthesis) | UDP-glucose + glucosyl-galactosyl-glucosyl-inner core oligosaccharide lipid A => UDP + glucosyl-glucosyl-galactosyl-glucosyl-inner core oligosaccharide lipid A | cytosol | - | - | -
rxn08713_c0: heptosyltransferase IV (LPS core synthesis) | ADP-L-glycero-D-manno-heptose + glucosyl-glucosyl-galactosyl-glucosyl-inner core oligosaccharide lipid A => ADP + core oligosaccharide lipid A | cytosol | - | - | -